AGORA2 Anaerotruncus nov ERR2221396: genome-scale metabolic model of Anaerotruncus nov ERR2221396 (version 2.01)
AGORA2 reconstructs the metabolism of human-associated microbes: drafts from KBase/ModelSEED refined with the DEMETER pipeline (Heinken et al. 2023, PMID 36658342).

The model has 1011 reactions, 955 metabolites and 770 genes. Metabolites by compartment: cytosol 849, extracellular space 106.

Subsystems (reactions, genes):
- Glycerophospholipid metabolism: 148, 20
- Transport, extracellular: 119, 142
- Exchange/demand reaction: 115, 106
- Fatty acid synthesis: 96, 19
- Nucleotide interconversion: 48, 31
- Cell wall biosynthesis: 29, 21
- Vitamin B12 metabolism: 27, 15
- Glycolysis/gluconeogenesis: 24, 34
- Arginine and proline metabolism: 19, 29
- Valine, leucine, and isoleucine metabolism: 18, 14
- Peptide metabolism: 18, 4
- Pentose phosphate pathway: 16, 44
- Pyruvate metabolism: 15, 30
- Glycine, serine, alanine, and threonine metabolism: 15, 24
- Methionine and cysteine metabolism: 13, 16
- Ubiquinone and other terpenoid-quinone biosynthesis: 13, 0
- NAD metabolism: 13, 10
- Pyrimidine synthesis: 12, 19
- Terpenoid backbone biosynthesis: 12, 7
- Pyrimidine catabolism: 12, 10
- Pentose and glucuronate interconversions: 11, 17
- Purine catabolism: 11, 17
- Purine synthesis: 11, 9
- Reactions with no subsystem: 11, 5
- Glyoxylate and dicarboxylate metabolism: 11, 12
- Histidine metabolism: 10, 11
- Phenylalanine metabolism: 10, 13
- Citric acid cycle: 10, 13
- Folate metabolism: 10, 6
- Aminosugar metabolism: 9, 14
- Vitamin B6 metabolism: 8, 6
- Fatty acid oxidation: 8, 4
- CoA synthesis: 8, 7
- Starch and sucrose metabolism: 7, 4
- Lysine metabolism: 6, 8
- Urea cycle: 6, 13
- Alanine and aspartate metabolism: 6, 10
- Glutamate metabolism: 6, 11
- Thiamine metabolism: 6, 9
- Glutathione metabolism: 5, 7
- Heme synthesis: 5, 6
- Fructose and mannose metabolism: 5, 7
- Propanoate metabolism: 4, 6
- Cholesterol metabolism: 4, 4
- Vitamin B2 metabolism: 4, 3
- Galactose metabolism: 4, 4
- Unassigned: 4, 8
- Butanoate metabolism: 3, 2
- Nucleotide salvage pathway: 3, 2
- Tyrosine metabolism: 3, 7
- Ascorbate and aldarate metabolism: 2, 1
- Inositol phosphate metabolism: 2, 2
- tRNA Charging: 2, 2
- ROS detoxification: 2, 3
- Sulfur metabolism: 2, 2
- Carbon fixation pathways in prokaryotes: 1, 3
- Tryptophan metabolism: 1, 1
- Biotin metabolism: 1, 5
- Biosynthesis of siderophore group nonribosomal peptides: 1, 1
- Others: 1, 4
- Lipoate metabolism: 1, 1
- Selenoamino acid metabolism: 1, 1
- Naphthalene degradation: 1, 1
- Lipopolysaccharide biosynthesis: 1, 1
- Nucleotide sugar metabolism: 1, 1